One subsystem of AGORA2 Staphylococcus aureus subsp aureus IS 111, a genome-scale metabolic model of Staphylococcus aureus subsp aureus IS 111, version 2.01: 3 reactions and 3 genes.

1. L-arabinitol:NADP oxidoreductase, EC 1.1.1.21
   L-arabinitol + NADP+ <-> L-arabinose + H+ + NADPH  (cytosol)
   Genes: IS111_RS15335 or IS111_RS12140

2. L-ribulose-5-phosphate 3-epimerase, EC 5.1.3.22, 5.-.-.-
   L-Ribulose 5-phosphate <-> L-Xylulose 5-phosphate  (cytosol)
   Genes: 904782.3.1093_38.peg

3. UDPglucoseNAD+ oxidoreductase, EC 1.1.1.22
   H2O + 2 NAD+ + UDPglucose <-> 3 H+ + 2 NADH + UDP-D-glucuronate  (cytosol)

Subsystem: Pentose and glucuronate interconversions